Dialister invisus DSM 15470 (cgj-tang/MAMBO_MCMC_run): Nucleotide Metabolism
Organism: Dialister invisus DSM 15470
3 reactions and 4 genes.
The model file names no subsystems; reactions are grouped by the subsystem or pathway that their identifiers have in BiGG, VMH, KEGG or MetaCyc, so a group may be only a fragment of its pathway.

reaction | equation | compartment | EC | gene rule | PMID
ADK2: adenylate kinase (Inorganic triphosphate) | AMP + triphosphate(5-) <=> ADP + Diphosphate | cytosol | 2.7.4.3 | g.2571.peg.1347 | -
AIRC4: Phosphoribosylaminoimidazole carboxylase | 5-amino-1-(5-phospho-D-ribosyl)imidazole + ATP + Bicarbonate => 5-amino-1-(5-phospho-D-ribosyl)imidazole-4-carboxylate + ADP + H+ + phosphate | cytosol | 4.1.1.21 | 592028.3.peg.760 | -
CTPS1: CTP synthase (NH3) | ATP + Ammonium + UTP => ADP + CTP + 2 H+ + phosphate | cytosol | 6.3.4.2 | g.2571.peg.862 or g.2571.peg.408 | -